AGORA2 Streptococcus pneumoniae GA04375: Valine, leucine, and isoleucine metabolism
Organism: Streptococcus pneumoniae GA04375
22 reactions and 12 genes.

1. dihydroxy-acid dehydratase (2,3-dihydroxy-3-methylbutanoate), EC 4.2.1.9
   (R)-2,3-Dihydroxy-3-methylbutanoate => 3-methyl-2-oxobutanoate + H2O  (cytosol)
   Genes: 760746.3.2026.peg
   MetaNetX MNXR68691

2. 3-methyl-2-oxobutanoate synthase, EC 2.3.3.13, 4.1.3.12
   3-Carboxy-3-hydroxy-4-methylpentanoate + CoA + H+ <=> 3-methyl-2-oxobutanoate + Acetyl-CoA + H2O  (cytosol)
   Genes: 760746.3.1205.peg or 760746.3.1206.peg
   MetaNetX MNXR3135

3. Valine Transaminase, EC 2.6.1.42, 2.6.1.6
   2-Oxoglutarate + L-valine <=> 3-methyl-2-oxobutanoate + L-glutamate  (cytosol)
   Genes: 760746.3.836_18.peg
   KEGG R01214; MetaNetX MNXR96230

4. Isoleucine Transaminase, EC 2.6.1.42
   2-Oxoglutarate + L-isoleucine <=> 3-methyl-2-oxopentanoate + L-glutamate  (cytosol)
   Genes: 760746.3.836_18.peg
   Rhea 24804; KEGG R02199; MetaNetX MNXR96228

5. 2-oxoisovalerate dehydrogenase (acylating; 3-methyl-2-oxopentanoate), EC 1.2.1.25
   3-methyl-2-oxopentanoate + CoA + NAD+ => 2-methylbutanoyl-CoA(4-) + CO2 + NADH  (cytosol)
   MetaNetX MNXR79602

6. Leucine Transaminase, EC 2.6.1.42, 2.6.1.6, 2.6.1.67
   2-Oxoglutarate + L-leucine <=> 4-methyl-2-oxopentanoate + L-glutamate  (cytosol)
   Genes: 760746.3.836_18.peg
   Rhea 18324; KEGG R01090; MetaNetX MNXR96229

7. 2-oxoisovalerate dehydrogenase (acylating; 4-methyl-2-oxopentaoate), EC 1.2.1.25
   4-methyl-2-oxopentanoate + CoA + NAD+ <=> CO2 + Isovaleryl-CoA + NADH  (cytosol)
   MetaNetX MNXR3955

8. (2R,3S)-3-methylmalate:NAD+ oxidoreductase
   D-erythro-3-Methylmalate + NAD+ => 2-Oxobutanoate + CO2 + NADH  (cytosol)
   Genes: 760746.3.1204.peg

9. (S)-2-Aceto-2-hydroxybutanoate pyruvate-lyase (carboxylating), EC 2.2.1.6
   2-Oxobutanoate + Hydroxy ethyl Thiamin diphosphate <=> (S)-2-Aceto-2-hydroxybutanoate + Thiamine diphosphate  (cytosol)
   Genes: 760746.3.439_6.peg or 760746.3.440_7.peg
   MetaNetX MNXR79679

10. (S)-2-Aceto-2-hydroxybutanoate isomerase, EC 1.1.1.86, 5.4.99.3
   (S)-2-Aceto-2-hydroxybutanoate <=> (R)-3-Hydroxy-3-methyl-2-oxopentanoate  (cytosol)
   Genes: SPAR5_RS05275
   MetaNetX MNXR76597

11. (R)-2,3-Dihydroxy-3-methylpentanoate:NADP+ oxidoreductase, EC 1.1.1.86
   (R)-2,3-Dihydroxy-3-methylpentanoate + NADP+ <=> (R)-3-Hydroxy-3-methyl-2-oxopentanoate + H+ + NADPH  (cytosol)
   Genes: SPAR5_RS05275
   MetaNetX MNXR83171

12. ketol-acid reductoisomerase (2-Acetolactate), EC 1.1.1.86
   (S)-2-Aceto-2-hydroxybutanoate + H+ + NADPH <=> (R)-2,3-Dihydroxy-3-methylpentanoate + NADP+  (cytosol)
   Genes: 760746.3.441.peg

13. Dihydroxy-acid dehydratase (2,3-dihydroxy-3-methylpentanoate), EC 4.2.1.9
   (R)-2,3-Dihydroxy-3-methylpentanoate => 3-methyl-2-oxopentanoate + H2O  (cytosol)
   Genes: 760746.3.2026.peg
   MetaNetX MNXR79704

14. pyruvatethiamin diphosphate acetaldehydetransferase, EC 2.2.1.6
   H+ + Pyruvate + Thiamine diphosphate => CO2 + Hydroxy ethyl Thiamin diphosphate  (cytosol)
   Genes: SPAR5_RS05270 and SPAR5_RS05265
   MetaNetX MNXR73600

15. 2-Acetolactate pyruvate-lyase (carboxylating), EC 2.2.1.6
   (S)-2-Acetolactate + Thiamine diphosphate <=> Hydroxy ethyl Thiamin diphosphate + Pyruvate  (cytosol)
   Genes: 760746.3.439_6.peg or 760746.3.440_7.peg
   MetaNetX MNXR70454

16. 3-isopropylmalate dehydrogenase (EC 1.1.1.85)
   3-Carboxy-2-hydroxy-4-methylpentanoate + NAD+ <=> 3-Carboxy-4-methyl-2-oxopentanoate + H+ + NADH  (cytosol)
   Genes: 760746.3.1204.peg
   MetaNetX MNXR3132

17. 2-Oxo-4-methyl-3-carboxypentanoate decarboxylation, EC 1.1.1.85
   3-Carboxy-4-methyl-2-oxopentanoate + H+ => 4-methyl-2-oxopentanoate + CO2  (cytosol)
   MetaNetX MNXR3962

18. 3-isopropylmalate dehydratase, EC 4.2.1.33
   3-Carboxy-2-hydroxy-4-methylpentanoate <=> 2-Isopropylmaleate + H2O  (cytosol)
   Genes: 760746.3.1202_16.peg
   MetaNetX MNXR3134

19. 2-isopropylmalate hydratase, EC 4.2.1.33
   2-Isopropylmaleate + H2O <=> 3-Carboxy-3-hydroxy-4-methylpentanoate  (cytosol)
   Genes: 760746.3.1202_16.peg
   MetaNetX MNXR3133

20. ketol-acid reductoisomerase (2,3-dihydroxy-3-methylbutanoate), EC 1.1.1.86
   (R)-2,3-Dihydroxy-3-methylbutanoate + NADP+ <=> (S)-2-Acetolactate + H+ + NADPH  (cytosol)
   Genes: 760746.3.441.peg
   MetaNetX MNXR69294

21. (S)-2-Acetolactate isomerase, EC 5.4.99.3, 1.1.1.86
   (S)-2-Acetolactate <=> 2-Oxo-3-hydroxyisovalerate  (cytosol)
   Genes: 760746.3.441.peg
   MetaNetX MNXR74397

22. ketol-acid reductoisomerase (2,3-dihydroxy-3-methylbutanoate), EC 1.1.1.86
   (R)-2,3-Dihydroxy-3-methylbutanoate + NADP+ <=> 2-Oxo-3-hydroxyisovalerate + H+ + NADPH  (cytosol)
   Genes: 760746.3.441.peg
   MetaNetX MNXR74267

Genes: SPAR5_RS05275, 760746.3.1205.peg, 760746.3.1206.peg, 760746.3.439_6.peg, 760746.3.440_7.peg, SPAR5_RS05270, SPAR5_RS05265, 760746.3.441.peg, 760746.3.2026.peg, 760746.3.836_18.peg, 760746.3.1204.peg, 760746.3.1202_16.peg